factor 430 biosynthesis in an organism or community that the file does not name
Subsystem of filtered-Reactions.tbl (DriesClose/Validation-PaRMMoSaHN), a genome-scale metabolic model of an organism or community that the file does not name. It holds 3 reactions and 1 gene.

1. S-Adenosyl-L-methionine:uroporphyrin-III C-methyltransferase, EC 2.1.1.107
   2 S-Adenosyl-L-methionine + UroporphyrinogenIII <-> H+ + 2 S-Adenosyl-homocysteine + Precorrin 2  (cytosol)
   Genes: OCPOBL_05740

2. S-adenosyl-L-methionine:uroporphyrinogen-III C-methyltransferase, EC 2.1.1.107
   S-Adenosyl-L-methionine + UroporphyrinogenIII <-> H+ + S-Adenosyl-homocysteine + Precorrin 1  (cytosol)
   Genes: OCPOBL_05740

3. S-adenosyl-L-methionine:precorrin-1 C-methyltransferase, EC 2.1.1.107
   S-Adenosyl-L-methionine + Precorrin 1 <-> S-Adenosyl-homocysteine + Precorrin 2  (cytosol)
   Genes: OCPOBL_05740